inosine-5'-phosphatebiosynthesisII, inosine-5'-phosphatebiosynthesisI in an organism or community that the file does not name
Subsystem of Core_model_1_0_0_alpha (Subasree514/Flux_Simulations), a genome-scale metabolic model of an organism or community that the file does not name. It holds 4 reactions.

- PHOSPHORIBOSYL-CARBOXY-AMINOIMIDAZOLE + L-ASPARTATE + ATP → H+ + Pi + ADP + P-RIBOSYL-4-SUCCCARB-AMINOIMIDAZOLE in the plastid. SAICARSYN-RXN:Phosphoribosylaminoimidazole-succinocarboxamide synthetase (EC 6.3.2.6), no gene assigned.
- P-RIBOSYL-4-SUCCCARB-AMINOIMIDAZOLE → Fumarate + AICAR in the plastid. AICARSYN-RXN:Adenylosuccinate lyase (EC 4.3.2.2), no gene assigned.
- AICAR + 10-FORMYL-THF → Tetrahydrofolate + PHOSPHORIBOSYL-FORMAMIDO-CARBOXAMIDE in the plastid. AICARTRANSFORM-RXN:Phosphoribosylaminoimidazolecarboxamide formyltransferase (EC 2.1.2.3), no gene assigned.
- PHOSPHORIBOSYL-FORMAMIDO-CARBOXAMIDE → H2O + IMP in the plastid. IMPCYCLOHYDROLASE-RXN:NIL (EC 3.5.4.10), no gene assigned.